muropeptide degradation in an organism or community that the file does not name
Subsystem of Oscillatoria-nigro-viridis (paromita98/RECONSTRUCTION-OF-GENOME-SCALE-METABOLIC-MODEL), a genome-scale metabolic model of an organism or community that the file does not name. It holds 17 reactions and 2 genes.

1. L-cysteinylglycine dipeptidase (rxn00650_c0), EC 3.4.11.1, 3.4.1.1
   H2O + Cys-Gly -> Glycine + L-Cysteine  (cytosol)
   Genes: NC_019729_1_2244422_2245882
   KEGG R00899; MetaNetX MNXR95828

2. Nalpha-(beta-alanyl)-L-histidine hydrolase (rxn00865_c0), EC 3.4.13.18
   H2O + Carnosine <-> beta-Alanine + L-Histidine  (cytosol)
   Genes: NC_019729_1_2244422_2245897
   KEGG R01166; MetaNetX MNXR106849

3. alpha-Aminobutyryl histidine hydrolase (rxn01464_c0), EC 3.4.13.18
   H2O + Homocarnosine <-> L-Histidine + GABA  (cytosol)
   Genes: NC_019729_1_2244422_2245897
   KEGG R01992; MetaNetX MNXR95133

4. L-alanyl-gamma-L-glutamate peptidase (rxn08775_c0), EC 3.4.13.18
   H2O + L-alanine-L-glutamate <-> L-Glutamate + L-Alanine  (cytosol)
   Genes: NC_019729_1_2244422_2245897
   MetaNetX MNXR101011

5. murein L,D-carboxypeptidase (murein5px4p) (periplasm) (rxn08926_c0), EC 3.4.17.13
   H2O + two disacharide linked murein units, pentapeptide crosslinked tetrapeptide (A2pm->D-ala) (middle of chain) <-> Ala-Ala + two disacharide linked murein units, tripeptide crosslinked tetrapeptide (A2pm->D-ala) (middle of chain)  (cytosol)

6. murein L,D-carboxypeptidase (murein5p5p) (periplasm) (rxn08928_c0), EC 3.4.17.13
   H2O + two linked disacharide pentapeptide murein units (uncrosslinked, middle of chain) <-> Ala-Ala + two linked disacharide pentapeptide and tripeptide murein units (uncrosslinked, middle of chain)  (cytosol)

7. murein L,D-carboxypeptidase (murein4p4p) (periplasm) (rxn08927_c0), EC 3.4.17.13
   H2O + two linked disacharide tetrapeptide murein units (uncrosslinked, middle of chain) <-> D-Alanine + two linked disacharide tetrapeptide and tripeptide murein units (uncrosslinked, middle of chain)  (cytosol)

8. murein L,D-carboxypeptidase (murein4p3p) (periplasm) (rxn08929_c0), EC 3.4.17.13
   H2O + two linked disacharide tetrapeptide and tripeptide murein units (uncrosslinked, middle of chain) <-> D-Alanine + two linked disacharide tripeptide murein units (uncrosslinked, middle of chain)  (cytosol)

9. murein L,D-carboxypeptidase (murein5px3p) (periplasm) (rxn08930_c0), EC 3.4.17.13
   H2O + two disacharide linked murein units, pentapeptide corsslinked tripeptide (A2pm->A2pm) (middle of chain) -> Ala-Ala + two disacharide linked murein units, tripeptide crosslinked tripeptide (A2pm->A2pm) (middle of chain)  (cytosol)

10. aminopeptidase (rxn12633_c0), EC 3.4.13.18
   H2O + ala-L-asp-L -> L-Alanine + L-Aspartate  (cytosol)
   Genes: NC_019729_1_2244422_2245897
   MetaNetX MNXR123344

11. aminopeptidase (rxn12635_c0), EC 3.4.13.18
   H2O + Gly-Met -> L-Methionine + Glycine  (cytosol)
   Genes: NC_019729_1_2244422_2245897
   MetaNetX MNXR123343

12. aminopeptidase (rxn12637_c0), EC 3.4.13.18
   H2O + gly-asp-L -> L-Aspartate + Glycine  (cytosol)
   Genes: NC_019729_1_2244422_2245897
   MetaNetX MNXR123354

13. aminopeptidase (rxn12639_c0), EC 3.4.13.18
   H2O + Ala-Gln -> L-Glutamine + L-Alanine  (cytosol)
   Genes: NC_019729_1_2244422_2245897
   MetaNetX MNXR123345

14. aminopeptidase (rxn12641_c0), EC 3.4.13.18
   H2O + L-alanylglycine -> L-Alanine + Glycine  (cytosol)
   Genes: NC_019729_1_2244422_2245897
   MetaNetX MNXR123346

15. aminopeptidase (rxn12642_c0), EC 3.4.13.18
   H2O + Ala-His -> L-Alanine + L-Histidine  (cytosol)
   Genes: NC_019729_1_2244422_2245897
   MetaNetX MNXR123347

16. aminopeptidase (rxn12643_c0), EC 3.4.13.18
   H2O + Ala-Leu -> L-Alanine + L-Leucine  (cytosol)
   Genes: NC_019729_1_2244422_2245897
   MetaNetX MNXR123348

17. aminopeptidase (rxn12646_c0), EC 3.4.13.18
   H2O + Gly-Gln -> L-Glutamine + Glycine  (cytosol)
   Genes: NC_019729_1_2244422_2245897
   MetaNetX MNXR123351

Genes: NC_019729_1_2244422_2245882, NC_019729_1_2244422_2245897